One subsystem of EMBL GEMs Clostridium saccharolyticum WM1, a genome-scale metabolic model of Clostridium saccharolyticum WM1: 10 reactions and 6 genes.
The model file names no subsystems; reactions are grouped by the subsystem or pathway that their identifiers have in BiGG, VMH, KEGG or MetaCyc, so a group may be only a fragment of its pathway.

reaction | equation | compartment | EC | gene rule | PMID
Beta glucosidase  cellobiose | H2O + Cellobiose => 2 D-Glucose | extracellular space | 3.2.1.21, 3.2.1.74 | WP_013271911.1 | -
Beta glucosidase  methyl alpha D glucoside | H2O + Alpha Methyl D glucoside => D-Glucose + Methanol | extracellular space | 3.2.1.21 | WP_013271911.1 | -
Beta glucosidase | H2O + Beta Methylglucoside => D-Glucose + Methanol | extracellular space | 3.2.1.21 | WP_013271911.1 | -
Glyoxalate carboligase | 2 Glyoxylate + H+ => CO2 + 2 Hydroxy 3 oxopropanoate | cytosol | 4.1.1.47 | - | -
2 hydroxy 3 oxopropionate reductase  NAD | (R)-Glycerate + NAD+ <=> H+ + NADH + 2 Hydroxy 3 oxopropanoate | cytosol | 1.1.1, 1.1.1.60 | WP_013274458.1 | -
Gluconokinase | ATP + D Gluconate => 6-Phospho-D-gluconate + ADP + H+ | cytosol | 2.7.1.12 | - | -
Methyl cis aconitase | 2-Methylcitrate <=> Methylisocitrate | cytosol | - | - | -
Maltodextrin glucosidase  dextrin | 2 H2O + Dextrin => 2 D-Glucose | cytosol | - | WP_013271586.1 | -
B phosphoglucomutase | Beta D glucose 6 phosphate <=> Beta D Glucose 1 phosphate | cytosol | 5.4.2.6 | WP_013270808.1 | -
Salicin 6 phosphate glucohydrolase | H2O + Salicin 6-phosphate => D-Glucose 6-phosphate + 2 Hydroxymethyl phenol | cytosol | 3.2.1.86 | WP_013272722.1 or WP_013274191.1 | -

Genes: WP_013271911.1, WP_013274458.1, WP_013271586.1, WP_013270808.1, WP_013272722.1, WP_013274191.1

Subsystem: Carbohydrates and related molecules